AGORA2 Streptococcus pneumoniae GA40410: Pentose phosphate pathway
Organism: Streptococcus pneumoniae GA40410
18 reactions and 16 genes.

1. 2-dehydro-3-deoxy-D-gluconate-6-phosphate (EDA_R), EC 4.1.2.14
   2-Dehydro-3-deoxy-D-gluconate 6-phosphate ⇌ Glyceraldehyde 3-phosphate + Pyruvate  (cytosol)
   Genes: 760805.3.304_1.peg

2. 2-Deoxy-D-ribose-5-phosphate acetaldehyde-lyase (DRPAr), EC 4.1.2.4
   2-deoxy-D-ribose 5-phosphate(2-) ⇌ Acetaldehyde + Glyceraldehyde 3-phosphate  (cytosol)
   Genes: CN43_RS07275

3. Transketolase (TKT1), EC 2.2.1.1
   alpha-D-Ribose 5-phosphate + D-xylulose 5-phosphate(2-) ⇌ Glyceraldehyde 3-phosphate + Sedoheptulose 7-phosphate  (cytosol)
   Genes: 760805.3.1962_42.peg or 760805.3.2063_43.peg or 760805.3.2064_44.peg

4. Transketolase (TKT2), EC 2.2.1.1
   D-Erythrose 4-phosphate + D-xylulose 5-phosphate(2-) ⇌ D-Fructose 6-phosphate + Glyceraldehyde 3-phosphate  (cytosol)
   Genes: 760805.3.1962_42.peg or 760805.3.2063_43.peg or 760805.3.2064_44.peg

5. ATPSedoheptulose 7-phosphate 1-phosphotransferase (PFK_3), EC 2.7.1.11
   ATP + Sedoheptulose 7-phosphate → ADP + H+ + Sedoheptulose 1,7-bisphosphate  (cytosol)
   Genes: CN43_RS07545

6. Sedoheptulose 1,7-bisphosphate D-glyceraldehyde-3-phosphate-lyase (FBA3), EC 4.1.2.13
   Sedoheptulose 1,7-bisphosphate ⇌ Dihydroxyacetone phosphate + D-Erythrose 4-phosphate  (cytosol)
   Genes: CN43_RS06180

7. beta-D-Glucose-6-phosphateNADP+ 1-oxoreductase (G6PBDH), EC 1.1.1.49
   beta-D-glucose 6-phosphate + NADP+ ⇌ 6-phospho-D-glucono-1,5-lactone + H+ + NADPH  (cytosol)
   Genes: 760805.3.1195_46.peg

8. 6-Phosphogluconolactonase (PGL), EC 3.1.1.31
   6-phospho-D-glucono-1,5-lactone + H2O → 6-Phospho-D-gluconate + H+  (cytosol)
   Genes: 760805.3.1437_32.peg

9. Phosphogluconate Dehydrogenase (GND), EC 1.1.1.351, 1.1.1.44
   6-Phospho-D-gluconate + NADP+ → CO2 + NADPH + D-ribulose 5-phosphate(2-)  (cytosol)
   Genes: 760805.3.361_18.peg

10. Ribulose 5-Phosphate 3-Epimerase (RPE), EC 5.1.3.1
   D-ribulose 5-phosphate(2-) ⇌ D-xylulose 5-phosphate(2-)  (cytosol)
   Genes: CN43_RS12605

11. Ribose-5-Phosphate Isomerase (RPI), EC 5.3.1.6
   alpha-D-Ribose 5-phosphate ⇌ D-ribulose 5-phosphate(2-)  (cytosol)
   Genes: CN43_RS07205

12. glucose 6-phosphate dehydrogenase (G6PDH2)
   D-Glucose 6-phosphate + NADP+ → 6-phospho-D-glucono-1,5-lactone + H+ + NADPH  (cytosol)
   Genes: 760805.3.1195_46.peg

13. Phosphopentomutase (PPM), EC 5.4.2.-, 5.4.2.2, 5.4.2.7
   alpha-D-Ribose 1-phosphate ⇌ alpha-D-Ribose 5-phosphate  (cytosol)
   Genes: CN43_RS07210

14. Phosphoribosylpyrophosphate Synthetase (PRPPS), EC 2.7.6.1
   ATP + alpha-D-Ribose 5-phosphate ⇌ AMP + H+ + 5-Phospho-alpha-D-ribose 1-diphosphate  (cytosol)
   Genes: CN43_RS03650 or CN43_RS08775

15. L-ribulokinase (L-ribulose) (RBK_L1), EC 2.7.1.16
   ATP + L-Ribulose → ADP + H+ + L-Ribulose 5-phosphate  (cytosol)

16. Xylitol Dehydrogenase (D-Xyulose-Forming) (XYLTD_Dr), EC 1.1.1.9
   NAD+ + xylitol ⇌ H+ + NADH + D-xylulose  (cytosol)
   Genes: CN43_RS09190

17. Xylulokinase (XYLK), EC 2.7.1.17
   ATP + D-xylulose → ADP + H+ + D-xylulose 5-phosphate(2-)  (cytosol)

18. 2-Deoxy-D-Ribose 1-Phosphate 1, 5-Phosphomutase Ec:5.4.2.7 (r0570)
   2-Deoxy-D-ribose 1-phosphate ⇌ 2-deoxy-D-ribose 5-phosphate(2-)  (cytosol)
   Genes: CN43_RS07210

Genes: CN43_RS07275, 760805.3.304_1.peg, CN43_RS06180, 760805.3.1195_46.peg, 760805.3.361_18.peg, CN43_RS07545, 760805.3.1437_32.peg, CN43_RS07210, CN43_RS03650, CN43_RS08775, CN43_RS12605, CN43_RS07205, 760805.3.1962_42.peg, 760805.3.2063_43.peg, 760805.3.2064_44.peg, CN43_RS09190